Organism: Homo sapiens
Category: Metabolic

Summary
A triglyceride (TG, triacylglycerol, TAG, or triacylglyceride) is an ester derived from glycerol and three fatty acids. Triglycerides are the main constituents of body fat in humans and other animals, as well as vegetable fat. They are also present in the blood to enable the bidirectional transference of adipose fat and blood glucose from the liver, and are a major component of human skin oils. (Wikipedia) De novo biosynthesis of triglycerides is also known as the phosphatidic acid pathway, and it is mainly associated with the liver and adipose tissue. All membrane-localized enzymes are coloured dark green in the image. First, dihydroxyacetone phosphate (or glycerone phosphate) from glycolysis is used by the cytosolic enzyme glycerol-3-phosphate dehydrogenase [NAD(+)] to synthesize sn-glycerol 3-phosphate. Second, the mitochondrial outer membrane enzyme glycerol-3-phosphate acyltransferase esterifies an acyl-group to the sn-1 position of sn-glycerol 3-phosphate to form 1-acyl-sn-glycerol 3-phosphate (lysophosphatidic acid or LPA). The next three steps are localized to the endoplasmic reticulum membrane. The enzyme 1-acyl-sn-glycerol-3-phosphate acyltransferase converts LPA into phosphatidic acid (1,2-diacyl-sn-glycerol 3-phosphate) by esterifying an acyl-group to the sn-2 position of the glycerol backbone. Next, magnesium-dependent phosphatidate phosphatase catalyzes the conversion of phosphatidic acid into diacylglycerol. Last, the enzyme diacylglycerol O-acyltransferase synthesizes triacylglycerol from diacylglycerol and a fatty acyl-CoA.

Reactions
1. NADH + Dihydroxyacetone phosphate + Hydrogen Ion => NAD + Glycerol 3-phosphate; catalyst: Glycerol-3-phosphate dehydrogenase [NAD(+)], cytoplasmic (GPD1)
2. Isodocosanoyl-CoA + Glycerol 3-phosphate => Coenzyme A + LPA(i-22:0/0:0); catalyst: Glycerol-3-phosphate acyltransferase 1, mitochondrial (GPAM)
3. Eicosanoyl-CoA + LPA(i-22:0/0:0) => Coenzyme A + PA(i-22:0/20:0); catalyst: 1-acyl-sn-glycerol-3-phosphate acyltransferase alpha (AGPAT1)
4. Water + PA(i-22:0/20:0) => DG(i-22:0/20:0/0:0) + Phosphate; catalyst: Phosphatidate phosphatase LPIN1 (LPIN1)
5. DG(i-22:0/20:0/0:0) + Isoheneicosanoyl-CoA => Coenzyme A + TG(i-22:0/20:0/i-21:0); catalyst: Diacylglycerol O-acyltransferase 1 (DGAT1)

Linked pathways
Glycolysis via Dihydroxyacetone phosphate

Proteins
Glycerol-3-phosphate acyltransferase 1, mitochondrial (GPAM, Q9HCL2); Glycerol-3-phosphate dehydrogenase [NAD(+)], cytoplasmic (GPD1, P21695); 1-acyl-sn-glycerol-3-phosphate acyltransferase alpha (AGPAT1, Q99943); Diacylglycerol O-acyltransferase 1 (DGAT1, O75907); Phosphatidate phosphatase LPIN1 (LPIN1, Q14693)

Metabolites
Coenzyme A; DG(i-22:0/20:0/0:0); Dihydroxyacetone phosphate; Eicosanoyl-CoA; Glycerol 3-phosphate; Hydrogen Ion; Isodocosanoyl-CoA; Isoheneicosanoyl-CoA; LPA(i-22:0/0:0); NAD; NADH; PA(i-22:0/20:0); Phosphate; TG(i-22:0/20:0/i-21:0); Water

References
PMID 18238778, PMID 21873652, PMID 16214399, PMID 8944226, PMID 24549054, PMID 7772607, PMID 14702039, PMID 17974005

Pathway: De Novo Triacylglycerol Biosynthesis TG(i-22:0/20:0/i-21:0) (SMP0041867, PW042771)